Generated by homology with MetaCyc database (JunGeng/Microbiota-D3): pyrimidine deoxyribonucleotides de novo biosynthesis IV
Organism: Alistipes shahii WAL 8301
3 reactions and 2 genes.

1. dTDP kinase (DTDPKIN-RXN), EC 2.7.4.6
   ATP + dTDP => ADP + dTTP  (system)
   Genes: NQ492_RS09425
   Rhea 27683; KEGG R02093

2. dCDP kinase (DCDPKIN-RXN), EC 2.7.4.6
   ATP + dCDP => ADP + dCTP  (system)
   Genes: NQ492_RS09425
   Rhea 27679; KEGG R02326

3. dTMP synthase;thymidylate synthase;5,10-methylenetetrahydrofolate:dUMP C-methyltransferase (THYMIDYLATESYN-RXN), EC 2.1.1.45
   dUMP + (-)CH2H4folate => DIHYDROFOLATE-GLU-N + dTMP  (system)
   Genes: thyA
   Rhea 12105; KEGG R02101

Genes: NQ492_RS09425, thyA